results_no_weight_file (opencobra/cobratoolbox): procollagen hydroxylation and glycosylation
Organism: Escherichia coli str. K-12 substr. MG1655
3 reactions.
The model file names no subsystems; reactions are grouped by the subsystem or pathway that their identifiers have in BiGG, VMH, KEGG or MetaCyc, so a group may be only a fragment of its pathway.

reaction | equation | compartment | EC | gene rule | PMID
Procollagen-L-proline,2-oxoglutarate:oxygen oxidoreductase | akg + O2 + Procollagen L-proline <=> CO2 + succ + Procollagen trans-3-hydroxy-L-proline | cytosol | - | - | -
Procollagen-L-proline,2-oxoglutarate:oxygen oxidoreductase | akg + O2 + Procollagen L-proline <=> CO2 + succ + Procollagen trans-3-hydroxy-L-proline | extracellular space | - | - | -
Procollagen-L-proline,2-oxoglutarate:oxygen oxidoreductase | akg + O2 + Procollagen L-proline <=> CO2 + succ + Procollagen trans-3-hydroxy-L-proline | periplasm | - | - | -